Lipopolysaccharide biosynthesis in Legionella steelei
Subsystem of 947033.5 (emmamglass/ProbioticsAndWomensHealth), a genome-scale metabolic model of Legionella steelei. It holds 14 reactions and 22 genes.
The model file names no subsystems; reactions are grouped by the subsystem or pathway that their identifiers have in BiGG, VMH, KEGG or MetaCyc, so a group may be only a fragment of its pathway.
The model names genes by KEGG entries, such as lcj:NCTC11976_02169. These are probably homologs, not this organism's own genes.

reaction | equation | compartment | EC | gene rule | PMID
rxn20046_c: Udp-2,3-Diacylglucosamine Pyrophosphatase | H2O + UDP-2,3-bis(3-hydroxytetradecanoyl)glucosamine → 2 H+ + UMP + Lipid X | cytosol | 3.6.1.54 | lcj:NCTC11976_02169 | -
rxn03159_c: Udp-2,3-Bis(3-Hydroxytetradecanoyl)Glucosamine:2,3-Bis-(3-Hydroxytetradecanoyl)-Alpha-D-Glucosaminyl-1-Phosphate 2,3-Bis(3-Hydroxytetradecanoyl)-Glucosaminyltransferase | UDP-2,3-bis(3-hydroxytetradecanoyl)glucosamine + Lipid X ⇌ Lipid A disaccharide + UDP | cytosol | 2.4.1.182 | lcj:NCTC11976_02469 or bacc:BRDCF_p905 or lcj:NCTC11976_00912 | -
rxn27286_c: Lipid-A 4'-Kinase | ATP + Lipid A disaccharide ⇌ ADP + H+ + Lipid IV(A) | cytosol | 2.7.1.130 | nco:AAW31_10885 or lcj:NCTC11976_01886 | -
rxn03182_c: Cmp-3-Deoxy-D-Manno-Oct-2-Ulosonate:Lipid Iva 3-Deoxy-D-Manno-Oct-2-Ulosonate Transferase | Lipid IV(A) + CMP-KDO ⇌ KDO-lipid IV(A) + CMP + H+ | cytosol | 2.4.99.12 | hhl:Halha_2401 or lcj:NCTC11976_01299 | -
rxn03439_c: Cmp-3-Deoxy-D-Manno-Oct-2-Ulosonate:(Kdo)-Lipid Iva 3-Deoxy-D-Manno-Oct-2-Ulosonate Transferase | CMP-KDO + KDO-lipid IV(A) ⇌ kdo2-lipid iva + CMP + H+ | cytosol | 2.4.99.13 | hhl:Halha_2401 or lcj:NCTC11976_01299 | -
rxn20026_c: LAUROYLACYLTRAN-RXN | kdo2-lipid iva + Dodecanoyl-ACP ⇌ Lauroyl-KDO2-lipid IV(A) + ACP | cytosol | 2.3.1.-, 2.3.1.241 | lcj:NCTC11976_00914 or lcj:NCTC11976_01131 or lcj:NCTC11976_00913 | -
rxn06723_c: (3R)-3-Hydroxymyristoyl-[Acyl-Carrier Protein]:Udp-3-O-[(3R)-3-Hydroxymyristoyl]-Alpha-D-Glucosamine N-Acetyltransferase | UDP-2,3-bis(3-hydroxytetradecanoyl)glucosamine + ACP ⇌ UDP-3-O-(beta-hydroxymyristoyl)-D-glucosamine + HMA | cytosol | 2.3.1.191 | lcj:NCTC11976_00911 or llo:LLO_3315 or lcj:NCTC11976_03246 | -
rxn31098_c: LpxC deacetylase | UDP-3-O-(beta-hydroxymyristoyl)-N-acetylglucosamine + H2O ⇌ Acetate + UDP-3-O-(beta-hydroxymyristoyl)-D-glucosamine | cytosol | 3.5.1.108 | bpo:BP951000_0642 or lcj:NCTC11976_03312 | -
rxn06729_c: (R)-3-Hydroxytetradecanoly-[Acyl-Carrier-Protein]:Udp-N-Acetyl-Glucosamine 3-O-(3-Hydroxytetradecanoyl)Transferase | UDP-N-acetylglucosamine + H+ + HMA ⇌ UDP-3-O-(beta-hydroxymyristoyl)-N-acetylglucosamine + ACP | cytosol | 2.3.1.129 | lcj:NCTC11976_03244 or lcj:NCTC11976_00910 | -
rxn13947_c: sedoheptulose 7-phosphate isomerase | Sedoheptulose7-phosphate ⇌ D-Glycero-D-manno-heptose7-phosphate | cytosol | 5.3.1.28 | lcj:NCTC11976_00649 | -
rxn16611_c: D-glycero-alpha-D-manno-heptose 7-phosphate aldose-ketose-isomerase | Sedoheptulose7-phosphate ⇌ (5R)-5-[(1R)-1-hydroxy-2-(phosphonatooxy)ethyl]-alpha-D-lyxopyranose | cytosol | 5.3.1.28 | lcj:NCTC11976_00649 | -
rxn32365_c: 2-Dehydro-3-deoxy-D-octonate-8-phosphate | D-Arabinose5-phosphate + H2O + Phosphoenolpyruvate → 3-Deoxy-D-manno-octulosonate8-phosphate + Phosphate | cytosol | 2.5.1.55, 4.1.2.16 | lcj:NCTC11976_01847 | -
rxn32076_c: 3-Deoxy-Manno-Octulosonate-8-Phosphatase | H2O + 3-Deoxy-D-manno-octulosonate8-phosphate → Phosphate + KDO | cytosol | 3.1.3.45 | lcj:NCTC11976_02753 | -
rxn02405_c: CTP:3-deoxy-D-manno-octulosonate cytidylyltransferase | KDO + CTP → CMP-KDO + PPi + H+ | cytosol | 2.7.7.38 | lcj:NCTC11976_00535 | -